A KEGG organism pathway
Organism: Aquihabitans daechungensis (Prokaryotes > Bacteria > Actinomycetota > Aquihabitans)
The steps and any description are KEGG's general ones. This genome's genes are matched to them by orthology.
Only part of this genome's gene assignments is listed here.

## Reaction sequence 1 (genes listed for only part of it)
(1) 3-Methyl-2-oxobutanoic acid + Acetyl-CoA <=> alpha-Isopropylmalate. alpha-Isopropylmalate + CoA <=> Acetyl-CoA + 3-Methyl-2-oxobutanoic acid + H2O (R01213, EC 2.3.3.13). Catalysed by 2-isopropylmalate synthase: leuA (ACE2AJ_06475), cimA (ACE2AJ_16680).
(2) alpha-Isopropylmalate <=> (2R,3S)-3-Isopropylmalate. alpha-Isopropylmalate <=> 2-Isopropylmaleate + H2O (R03968, EC 4.2.1.33). Catalysed by 3-isopropylmalate/(R)-2-methylmalate dehydratase large subunit: leuC (ACE2AJ_16580); 3-isopropylmalate/(R)-2-methylmalate dehydratase small subunit: leuD (ACE2AJ_16575). Then: (2R,3S)-3-Isopropylmalate <=> 2-Isopropylmaleate + H2O (R04001, EC 4.2.1.33). Catalysed by 3-isopropylmalate/(R)-2-methylmalate dehydratase large subunit: leuC; 3-isopropylmalate/(R)-2-methylmalate dehydratase small subunit: leuD.
(3) (2R,3S)-3-Isopropylmalate => 4-Methyl-2-oxopentanoate. Reaction R04426 then R01652.

## Reaction sequence 2 (genes listed for only part of it)
(1) Pyruvate <=> (S)-2-Acetolactate. (S)-2-Acetolactate + CO2 <=> 2 Pyruvate (R00226, EC 2.2.1.6). Catalysed by acetolactate synthase I/III small subunit: ilvN (ACE2AJ_16495).
(2) (S)-2-Acetolactate <=> 3-Hydroxy-3-methyl-2-oxobutanoic acid. Reaction R05071.
(3) 3-Hydroxy-3-methyl-2-oxobutanoic acid <=> (R)-2,3-Dihydroxy-3-methylbutanoate. Reaction R04440.
(4) (R)-2,3-Dihydroxy-3-methylbutanoate <=> 3-Methyl-2-oxobutanoic acid. (R)-2,3-Dihydroxy-3-methylbutanoate <=> 3-Methyl-2-oxobutanoic acid + H2O (R04441, EC 4.2.1.9). Catalysed by dihydroxy-acid dehydratase: ilvD (ACE2AJ_16480).
(5) 3-Methyl-2-oxobutanoic acid <=> L-Valine. L-Valine + 2-Oxoglutarate <=> 3-Methyl-2-oxobutanoic acid + L-Glutamate (R01214, EC 2.6.1.42). Catalysed by branched-chain amino acid aminotransferase: ACE2AJ_16675.
(6) New starting compound: 2-Oxobutanoate <=> (S)-2-Aceto-2-hydroxybutanoate. Pyruvate + 2-Oxobutanoate <=> (S)-2-Aceto-2-hydroxybutanoate + CO2 (R08648, EC 2.2.1.6). Catalysed by acetolactate synthase I/III small subunit: ilvN.
(7) (S)-2-Aceto-2-hydroxybutanoate <=> (R)-3-Hydroxy-3-methyl-2-oxopentanoate. Reaction R05069.
(8) (R)-3-Hydroxy-3-methyl-2-oxopentanoate <=> (R)-2,3-Dihydroxy-3-methylpentanoate. Reaction R05068.
(9) (R)-2,3-Dihydroxy-3-methylpentanoate <=> (S)-3-Methyl-2-oxopentanoic acid. (R)-2,3-Dihydroxy-3-methylpentanoate <=> (S)-3-Methyl-2-oxopentanoic acid + H2O (R05070, EC 4.2.1.9). Catalysed by dihydroxy-acid dehydratase: ilvD.
(10) (S)-3-Methyl-2-oxopentanoic acid <=> L-Isoleucine. L-Isoleucine + 2-Oxoglutarate <=> (S)-3-Methyl-2-oxopentanoic acid + L-Glutamate (R02199, EC 2.6.1.42). Catalysed by branched-chain amino acid aminotransferase: ACE2AJ_16675.

## Reaction sequence 3 (genes listed for only part of it)
(1) L-Glutamate <=> L-Glutamyl-tRNA(Glu). tRNA(Glu) + L-Glutamate + ATP <=> L-Glutamyl-tRNA(Glu) + Diphosphate + AMP (R05578, EC 6.1.1.17). Catalysed by glutamyl-tRNA synthetase: gluQRS (ACE2AJ_11845).
(2) L-Glutamyl-tRNA(Glu) <=> (S)-4-Amino-5-oxopentanoate. L-Glutamyl-tRNA(Glu) + NADPH + H+ <=> (S)-4-Amino-5-oxopentanoate + tRNA(Glu) + NADP+ (R04109, EC 1.2.1.70). Catalysed by glutamyl-tRNA reductase: hemA (ACE2AJ_08945).
(3) (S)-4-Amino-5-oxopentanoate <=> 5-Aminolevulinate. Reaction R02272.
(4) 5-Aminolevulinate <=> Porphobilinogen. 2 5-Aminolevulinate <=> Porphobilinogen + 2 H2O (R00036, EC 4.2.1.24). Catalysed by porphobilinogen synthase: hemB (ACE2AJ_08740).
(5) Porphobilinogen <=> Hydroxymethylbilane. 4 Porphobilinogen + H2O <=> Hydroxymethylbilane + 4 Ammonia (R00084, EC 2.5.1.61). Catalysed by hydroxymethylbilane synthase: hemC (ACE2AJ_08940).
(6) Hydroxymethylbilane <=> Uroporphyrinogen III. Reaction R03165.
(7) Uroporphyrinogen III <=> Coproporphyrinogen III. Uroporphyrinogen III <=> Coproporphyrinogen III + 4 CO2 (R03197, EC 4.1.1.37). Catalysed by uroporphyrinogen decarboxylase: hemE (ACE2AJ_07625).
(8) Coproporphyrinogen III <=> Protoporphyrinogen IX. Reaction R03220 or R06895.
(9) Protoporphyrinogen IX => Protoporphyrin. Reaction R03222 or R09489 or R12605.
(10) Protoporphyrin <=> Heme. Protoporphyrin + Fe2+ <=> Heme + 2 H+ (R00310, EC 4.98.1.1). Catalysed by protoporphyrin/coproporphyrin ferrochelatase: hemH (ACE2AJ_07630).

## Reaction sequence 4 (genes listed for only part of it)
(1) L-Valine <=> 3-Methyl-2-oxobutanoic acid. Reaction R01214 (ACE2AJ_16675), as in step 5 of reaction sequence 2.
(2) 3-Methyl-2-oxobutanoic acid <=> 2-Dehydropantoate. 5,10-Methylenetetrahydrofolate + 3-Methyl-2-oxobutanoic acid + H2O <=> Tetrahydrofolate + 2-Dehydropantoate (R01226, EC 2.1.2.11). Catalysed by 3-methyl-2-oxobutanoate hydroxymethyltransferase: panB (ACE2AJ_11190).
(3) 2-Dehydropantoate <=> (R)-Pantoate. Reaction R02472.
(4) New starting compound: L-Aspartate <=> beta-Alanine. L-Aspartate <=> beta-Alanine + CO2 (R00489, EC 4.1.1.11). Catalysed by aspartate 1-decarboxylase: panD (ACE2AJ_13375).
(5) (R)-Pantoate + beta-Alanine <=> Pantothenate. ATP + (R)-Pantoate + beta-Alanine <=> AMP + Diphosphate + Pantothenate (R02473, EC 6.3.2.1). Catalysed by pantoate--beta-alanine ligase: panC (ACE2AJ_13370).

## Reaction sequence 5 (genes listed for only part of it)
(1) Ammonia <=> L-Glutamine. ATP + L-Glutamate + Ammonia <=> ADP + Orthophosphate + L-Glutamine (R00253, EC 6.3.1.2). Catalysed by glutamine synthetase: ACE2AJ_01255, glnII (ACE2AJ_13090).
(2) L-Glutamine <=> Carbamoyl phosphate. 2 ATP + L-Glutamine + HCO3- + H2O <=> 2 ADP + Orthophosphate + L-Glutamate + Carbamoyl phosphate (R00575, EC 6.3.5.5). Catalysed by carbamoyl-phosphate synthase large subunit: carB (ACE2AJ_02335); carbamoyl-phosphate synthase small subunit: carA (ACE2AJ_02340).
(3) Carbamoyl phosphate <=> L-Citrulline. Carbamoyl phosphate + L-Ornithine <=> Orthophosphate + L-Citrulline (R01398, EC 2.1.3.3). Catalysed by ornithine carbamoyltransferase: argF (ACE2AJ_02055), argF (ACE2AJ_06725).
(4) L-Citrulline <=> N-(L-Arginino)succinate. Reaction R01954.
(5) N-(L-Arginino)succinate <=> L-Arginine. N-(L-Arginino)succinate <=> Fumarate + L-Arginine (R01086, EC 4.3.2.1). Catalysed by argininosuccinate lyase: argH (ACE2AJ_02040).
(6) L-Arginine <=> CO2 + Ammonia. Reaction R13308.

## Further reactions
  3-Oxo-OPC8-CoA <=> OPC6-CoA. OPC6-CoA + Acetyl-CoA <=> CoA + 3-Oxo-OPC8-CoA (R07891, EC 2.3.1.16). Catalysed by acetyl-CoA acyltransferase: ACE2AJ_17080.
  3-Oxo-OPC6-CoA <=> OPC4-CoA. OPC4-CoA + Acetyl-CoA <=> CoA + 3-Oxo-OPC6-CoA (R07895, EC 2.3.1.16). Catalysed by acetyl-CoA acyltransferase: ACE2AJ_17080.
  3-Oxo-OPC4-CoA <=> (+)-7-Isojasmonic acid CoA. (+)-7-Isojasmonic acid CoA + Acetyl-CoA <=> CoA + 3-Oxo-OPC4-CoA (R07899, EC 2.3.1.16). Catalysed by acetyl-CoA acyltransferase: ACE2AJ_17080.
  Acetyl-CoA <=> Acetoacetyl-CoA. 2 Acetyl-CoA <=> CoA + Acetoacetyl-CoA (R00238, EC 2.3.1.16, 2.3.1.9). Catalysed by acetyl-CoA C-acetyltransferase: ACE2AJ_11790, ACE2AJ_17175; acetyl-CoA acyltransferase: ACE2AJ_17080.
  Isochorismate <=> 2-Succinyl-5-enolpyruvyl-6-hydroxy-3-cyclohexene-1-carboxylate. Isochorismate + 2-Oxoglutarate <=> 2-Succinyl-5-enolpyruvyl-6-hydroxy-3-cyclohexene-1-carboxylate + CO2 (R08165, EC 2.2.1.9). Catalysed by 2-succinyl-5-enolpyruvyl-6-hydroxy-3-cyclohexene-1-carboxylate synthase: menD (ACE2AJ_19220).
  5-Phospho-alpha-D-ribose 1-diphosphate <=> 1-(5-Phospho-D-ribosyl)-ATP. 1-(5-Phospho-D-ribosyl)-ATP + Diphosphate <=> ATP + 5-Phospho-alpha-D-ribose 1-diphosphate (R01071, EC 2.4.2.17). Catalysed by ATP phosphoribosyltransferase: hisG (ACE2AJ_02190).
  Phosphoribosyl-AMP <=> 5-(5-Phospho-D-ribosylaminoformimino)-1-(5-phosphoribosyl)-imidazole-4-carboxamide. Phosphoribosyl-AMP + H2O <=> 5-(5-Phospho-D-ribosylaminoformimino)-1-(5-phosphoribosyl)-imidazole-4-carboxamide (R04037, EC 3.5.4.19). Catalysed by phosphoribosyl-AMP cyclohydrolase: hisI (ACE2AJ_19455).
  N-(5'-Phospho-D-1'-ribulosylformimino)-5-amino-1-(5''-phospho-D-ribosyl)-4-imidazolecarboxamide <=> D-erythro-1-(Imidazol-4-yl)glycerol 3-phosphate. N-(5'-Phospho-D-1'-ribulosylformimino)-5-amino-1-(5''-phospho-D-ribosyl)-4-imidazolecarboxamide + L-Glutamine <=> D-erythro-1-(Imidazol-4-yl)glycerol 3-phosphate + 1-(5'-Phosphoribosyl)-5-amino-4-imidazolecarboxamide + L-Glutamate (R04558, EC 4.3.2.10). Catalysed by imidazole glycerol-phosphate synthase subunit HisF: hisF (ACE2AJ_19445).
  L-Histidinol <=> L-Histidinal. L-Histidinol + NAD+ <=> L-Histidinal + NADH + H+ (R03012, EC 1.1.1.23). Catalysed by histidinol dehydrogenase: hisD (ACE2AJ_19375).
  L-Histidinal <=> L-Histidine. L-Histidinal + H2O + NAD+ <=> L-Histidine + NADH + H+ (R01163, EC 1.1.1.23). Catalysed by histidinol dehydrogenase: hisD.
  Glycolate + Oxygen <=> Glyoxylate + Hydrogen peroxide (R00475, EC 1.1.3.15). Catalysed by glycolate dehydrogenase FAD-linked subunit: ACE2AJ_10820.
  Glycine <=> L-Serine. 5,10-Methylenetetrahydrofolate + Glycine + H2O <=> Tetrahydrofolate + L-Serine (R00945, EC 2.1.2.1). Catalysed by glycine hydroxymethyltransferase: glyA (ACE2AJ_16155).
  Glycine <=> Ammonia. Glycine + Tetrahydrofolate + NAD+ <=> 5,10-Methylenetetrahydrofolate + Ammonia + CO2 + NADH + H+ (R01221, EC 1.4.1.27). Catalysed by dihydrolipoyl dehydrogenase: lpdA (ACE2AJ_17510); glycine cleavage system T protein (aminomethyltransferase): gcvT (ACE2AJ_01830); glycine cleavage system H protein: gcvH (ACE2AJ_01800).
  2,5-Diamino-6-(5-phospho-D-ribosylamino)pyrimidin-4(3H)-one <=> 5-Amino-6-(5'-phosphoribosylamino)uracil. 2,5-Diamino-6-(5-phospho-D-ribosylamino)pyrimidin-4(3H)-one + H2O <=> 5-Amino-6-(5'-phosphoribosylamino)uracil + Ammonia (R03459, EC 3.5.4.26). Catalysed by diaminohydroxyphosphoribosylaminopyrimidine deaminase / 5-amino-6-(5-phosphoribosylamino)uracil reductase: ribD (ACE2AJ_02240).
  5-Amino-6-(5'-phosphoribosylamino)uracil <=> 5-Amino-6-(5'-phospho-D-ribitylamino)uracil. 5-Amino-6-(5'-phospho-D-ribitylamino)uracil + NADP+ <=> 5-Amino-6-(5'-phosphoribosylamino)uracil + NADPH + H+ (R03458, EC 1.1.1.193). Catalysed by diaminohydroxyphosphoribosylaminopyrimidine deaminase / 5-amino-6-(5-phosphoribosylamino)uracil reductase: ribD.
  5-Amino-6-(1-D-ribitylamino)uracil + L-3,4-Dihydroxybutan-2-one 4-phosphate <=> 6,7-Dimethyl-8-(D-ribityl)lumazine. 5-Amino-6-(1-D-ribitylamino)uracil + L-3,4-Dihydroxybutan-2-one 4-phosphate <=> 6,7-Dimethyl-8-(D-ribityl)lumazine + 2 H2O + Orthophosphate (R04457, EC 2.5.1.78). Catalysed by 6,7-dimethyl-8-ribityllumazine synthase: ribH (ACE2AJ_02225).
  3,4-Dihydroxy-L-phenylalanine <=> 4,5-seco-Dopa. 3,4-Dihydroxy-L-phenylalanine + Oxygen <=> 4,5-seco-Dopa (R08836, EC 1.13.11.-). Catalysed by 4,5-DOPA dioxygenase extradiol: ygiD (ACE2AJ_05795).
  1-Deoxy-D-xylulose 5-phosphate <=> 2-C-Methyl-D-erythritol 4-phosphate. 2-C-Methyl-D-erythritol 4-phosphate + NADP+ <=> 1-Deoxy-D-xylulose 5-phosphate + NADPH + H+ (R05688, EC 1.1.1.267). Catalysed by 1-deoxy-D-xylulose-5-phosphate reductoisomerase: dxr (ACE2AJ_03380).
  2-Phospho-4-(cytidine 5'-diphospho)-2-C-methyl-D-erythritol <=> 2-C-Methyl-D-erythritol 2,4-cyclodiphosphate. 2-Phospho-4-(cytidine 5'-diphospho)-2-C-methyl-D-erythritol <=> 2-C-Methyl-D-erythritol 2,4-cyclodiphosphate + CMP (R05637, EC 4.6.1.12). Catalysed by 2-C-methyl-D-erythritol 2,4-cyclodiphosphate synthase: ispF (ACE2AJ_13535).
  2-C-Methyl-D-erythritol 2,4-cyclodiphosphate <=> 1-Hydroxy-2-methyl-2-butenyl 4-diphosphate. 2-C-Methyl-D-erythritol 2,4-cyclodiphosphate + 2 Reduced ferredoxin <=> 1-Hydroxy-2-methyl-2-butenyl 4-diphosphate + H2O + 2 Oxidized ferredoxin (R08689, EC 1.17.7.1). Catalysed by (E)-4-hydroxy-3-methylbut-2-enyl-diphosphate synthase: ispG (ACE2AJ_03370).
  2-C-Methyl-D-erythritol 2,4-cyclodiphosphate <=> 1-Hydroxy-2-methyl-2-butenyl 4-diphosphate. 1-Hydroxy-2-methyl-2-butenyl 4-diphosphate + H2O + Oxidized flavodoxin <=> 2-C-Methyl-D-erythritol 2,4-cyclodiphosphate + Reduced flavodoxin (R10859, EC 1.17.7.3). Catalysed by (E)-4-hydroxy-3-methylbut-2-enyl-diphosphate synthase: ispG.
  Uroporphyrinogen III <=> Precorrin 2. 2 S-Adenosyl-L-methionine + Uroporphyrinogen III <=> 2 S-Adenosyl-L-homocysteine + Precorrin 2 (R03194, EC 2.1.1.107). Catalysed by uroporphyrin-III C-methyltransferase: cobA (ACE2AJ_08790).
  Indoleglycerol phosphate <=> Indole. Indoleglycerol phosphate <=> Indole + D-Glyceraldehyde 3-phosphate (R02340, EC 4.2.1.20). Catalysed by tryptophan synthase alpha chain: trpA (ACE2AJ_19510).
  L-Methionine <=> S-Adenosyl-L-methionine. Orthophosphate + Diphosphate + S-Adenosyl-L-methionine <=> ATP + L-Methionine + H2O (R00177, EC 2.5.1.6). Catalysed by S-adenosylmethionine synthetase: metK (ACE2AJ_02295).
  L-Aspartate 4-semialdehyde <=> (2S,4S)-4-Hydroxy-2,3,4,5-tetrahydrodipicolinate. L-Aspartate 4-semialdehyde + Pyruvate <=> (2S,4S)-4-Hydroxy-2,3,4,5-tetrahydrodipicolinate + H2O (R10147, EC 4.3.3.7). Catalysed by 4-hydroxy-tetrahydrodipicolinate synthase: dapA (ACE2AJ_20275).
  (2S,4S)-4-Hydroxy-2,3,4,5-tetrahydrodipicolinate <=> 2,3,4,5-Tetrahydrodipicolinate. 2,3,4,5-Tetrahydrodipicolinate + NAD+ + H2O <=> (2S,4S)-4-Hydroxy-2,3,4,5-tetrahydrodipicolinate + NADH + H+ (R04198, EC 1.17.1.8). Catalysed by 4-hydroxy-tetrahydrodipicolinate reductase: dapB (ACE2AJ_19945).
  (2S,4S)-4-Hydroxy-2,3,4,5-tetrahydrodipicolinate <=> 2,3,4,5-Tetrahydrodipicolinate. 2,3,4,5-Tetrahydrodipicolinate + NADP+ + H2O <=> (2S,4S)-4-Hydroxy-2,3,4,5-tetrahydrodipicolinate + NADPH + H+ (R04199, EC 1.17.1.8). Catalysed by 4-hydroxy-tetrahydrodipicolinate reductase: dapB.
  LL-2,6-Diaminoheptanedioate <=> meso-2,6-Diaminoheptanedioate (R02735, EC 5.1.1.7). Catalysed by diaminopimelate epimerase: dapF (ACE2AJ_19725).
  Shikimate 3-phosphate <=> 5-O-(1-Carboxyvinyl)-3-phosphoshikimate. Phosphoenolpyruvate + Shikimate 3-phosphate <=> Orthophosphate + 5-O-(1-Carboxyvinyl)-3-phosphoshikimate (R03460, EC 2.5.1.19). Catalysed by 3-phosphoshikimate 1-carboxyvinyltransferase: aroA (ACE2AJ_01650).
  5-O-(1-Carboxyvinyl)-3-phosphoshikimate <=> Chorismate. 5-O-(1-Carboxyvinyl)-3-phosphoshikimate <=> Chorismate + Orthophosphate (R01714, EC 4.2.3.5). Catalysed by chorismate synthase: aroC (ACE2AJ_02410).
  Starch <=> Maltodextrin. Starch + n H2O <=> (n+1) Maltodextrin (R11261, EC 3.2.1.68). Catalysed by isoamylase: glgX (ACE2AJ_14845).
  1-alpha-D-[(1->4)-alpha-D-Glucosyl](n-1)-alpha-D-glucopyranoside <=> alpha,alpha-Trehalose. 1-alpha-D-[(1->4)-alpha-D-Glucosyl](n-1)-alpha-D-glucopyranoside + H2O <=> alpha,alpha-Trehalose + Maltodextrin (R11256, EC 3.2.1.141). Catalysed by maltooligosyltrehalose trehalohydrolase: treZ (ACE2AJ_09610).
  Chorismate <=> Anthranilate. Chorismate + Ammonia <=> Anthranilate + Pyruvate + H2O (R00985, EC 4.1.3.27). Catalysed by anthranilate synthase component I: trpE (ACE2AJ_19460).
  Chorismate <=> Anthranilate. Chorismate + L-Glutamine <=> Anthranilate + Pyruvate + L-Glutamate (R00986, EC 4.1.3.27). Catalysed by anthranilate synthase component I: trpE.
  Indoleglycerol phosphate <=> L-Tryptophan. L-Serine + Indoleglycerol phosphate <=> L-Tryptophan + D-Glyceraldehyde 3-phosphate + H2O (R02722, EC 4.2.1.20). Catalysed by tryptophan synthase alpha chain: trpA.
  L-Homoserine <=> O-Phospho-L-homoserine. ATP + L-Homoserine <=> ADP + O-Phospho-L-homoserine (R01771, EC 2.7.1.39). Catalysed by phosphoserine / homoserine phosphotransferase: thrH (ACE2AJ_16090).
  O-Phospho-L-homoserine <=> L-Threonine. O-Phospho-L-homoserine + H2O <=> L-Threonine + Orthophosphate (R01466, EC 4.2.3.1). Catalysed by threonine synthase: thrC (ACE2AJ_16065).
  Prephenate <=> Phenylpyruvate. Prephenate <=> Phenylpyruvate + H2O + CO2 (R01373, EC 4.2.1.51). Catalysed by prephenate dehydratase: pheA (ACE2AJ_11955).
  L-Arogenate <=> L-Phenylalanine. L-Arogenate <=> L-Phenylalanine + H2O + CO2 (R00691, EC 4.2.1.51). Catalysed by prephenate dehydratase: pheA.
  trans,trans-Farnesyl diphosphate <=> di-trans,poly-cis-Undecaprenyl diphosphate. trans,trans-Farnesyl diphosphate + 8 Isopentenyl diphosphate <=> di-trans,poly-cis-Undecaprenyl diphosphate + 8 Diphosphate (R06447, EC 2.5.1.31). Catalysed by undecaprenyl diphosphate synthase: uppS (ACE2AJ_20360).
  Ultra-long-chain mono-unsaturated trans-2-enoyl-[acyl-carrier protein] <=> Ultra-long-chain mono-unsaturated acyl-[acyl-carrier protein]. Ultra-long-chain mono-unsaturated acyl-[acyl-carrier protein] + NAD+ <=> Ultra-long-chain mono-unsaturated trans-2-enoyl-[acyl-carrier protein] + NADH + H+ (R13269, EC 1.3.1.118). Catalysed by meromycolic acid enoyl-[acyl-carrier protein] reductase: fabI (ACE2AJ_04060), fabI (ACE2AJ_14940).
  Ultra-long-chain di-unsaturated trans-2-enoyl-[acyl-carrier protein] <=> Ultra-long-chain di-unsaturated acyl-[acyl-carrier protein]. Ultra-long-chain di-unsaturated acyl-[acyl-carrier protein] + NAD+ <=> Ultra-long-chain di-unsaturated trans-2-enoyl-[acyl-carrier protein] + NADH + H+ (R13273, EC 1.3.1.118). Catalysed by meromycolic acid enoyl-[acyl-carrier protein] reductase: fabI.
  Propanoyl-CoA + Acetyl-CoA <=> 2-Methylacetoacetyl-CoA. Propanoyl-CoA + Acetyl-CoA <=> CoA + 2-Methylacetoacetyl-CoA (R00927, EC 2.3.1.16). Catalysed by acetyl-CoA acyltransferase: ACE2AJ_17080.
  Pyruvate <=> Phosphoenolpyruvate. ATP + Pyruvate <=> ADP + Phosphoenolpyruvate (R00200, EC 2.7.1.40). Catalysed by pyruvate kinase: pyk (ACE2AJ_04050).
  Pyruvate <=> Acetyl-CoA. Pyruvate + CoA + NAD+ <=> Acetyl-CoA + CO2 + NADH + H+ (R00209, EC 1.2.1.104). Catalysed by pyruvate dehydrogenase E1 component: aceE (ACE2AJ_17365); dihydrolipoyl dehydrogenase: lpdA.
  Sinapyl alcohol <=> Syringyl lignin (R03919, EC 1.11.1.21). Catalysed by catalase-peroxidase: katG (ACE2AJ_09460).
  Coniferyl alcohol <=> Guaiacyl lignin (R02596, EC 1.11.1.21). Catalysed by catalase-peroxidase: katG.
  4-Coumaryl alcohol <=> p-Hydroxyphenyl lignin (R04007, EC 1.11.1.21). Catalysed by catalase-peroxidase: katG.
  Dimethylallyl diphosphate <=> tRNA containing 6-isopentenyladenosine. Dimethylallyl diphosphate + tRNA adenine <=> Diphosphate + tRNA containing 6-isopentenyladenosine (R01122, EC 2.5.1.75). Catalysed by tRNA dimethylallyltransferase: miaA (ACE2AJ_19720).
  2-Oxoglutarate <=> Succinyl-CoA. 2-Oxoglutarate + CoA + NAD+ <=> Succinyl-CoA + CO2 + NADH + H+ (R08549, EC 1.2.1.105). Catalysed by dihydrolipoyl dehydrogenase: lpdA; multifunctional 2-oxoglutarate metabolism enzyme: ACE2AJ_18860.
  L-Glutamate <=> 2-Oxoglutarate. 2 L-Glutamate + NADP+ <=> L-Glutamine + 2-Oxoglutarate + NADPH + H+ (R00114, EC 1.4.1.13). Catalysed by glutamate synthase (NADPH) large chain: gltB (ACE2AJ_00930).
  L-Glutamate <=> L-Glutamyl 5-phosphate. ATP + L-Glutamate <=> ADP + L-Glutamyl 5-phosphate (R00239, EC 2.7.2.11). Catalysed by glutamate 5-kinase: proB (ACE2AJ_18425).
  N-Acetyl-L-glutamate <=> N-Acetyl-L-glutamate 5-phosphate. ATP + N-Acetyl-L-glutamate <=> ADP + N-Acetyl-L-glutamate 5-phosphate (R02649, EC 2.7.2.8). Catalysed by acetylglutamate kinase: argB (ACE2AJ_02065).
  Uroporphyrinogen I <=> Coproporphyrinogen I. Uroporphyrinogen I <=> Coproporphyrinogen I + 4 CO2 (R04972, EC 4.1.1.37). Catalysed by uroporphyrinogen decarboxylase: hemE.
  L-Serine <=> O-Phospho-L-serine. O-Phospho-L-serine + H2O <=> L-Serine + Orthophosphate (R00582, EC 3.1.3.3). Catalysed by phosphoserine / homoserine phosphotransferase: thrH.
  O-Phospho-L-serine <=> 3-Phosphonooxypyruvate. O-Phospho-L-serine + 2-Oxoglutarate <=> 3-Phosphonooxypyruvate + L-Glutamate (R04173, EC 2.6.1.52). Catalysed by phosphoserine aminotransferase: serC (ACE2AJ_16520).
  L-Homocysteine <=> L-Methionine. 5-Methyltetrahydrofolate + L-Homocysteine <=> Tetrahydrofolate + L-Methionine (R00946, EC 2.1.1.13). Catalysed by 5-methyltetrahydrofolate--homocysteine methyltransferase: metH (ACE2AJ_17590).
  2-(2'-Methylthio)ethylmalic acid <=> 3-(2'-Methylthio)ethylmalic acid (R08620, EC 4.2.1.170). Catalysed by 3-isopropylmalate/(R)-2-methylmalate dehydratase large subunit: leuC.
  2-Oxo-5-methylthiopentanoic acid <=> Homomethionine. 2-Oxo-5-methylthiopentanoic acid + L-Amino acid <=> Homomethionine + 2-Oxo acid (R08622, EC 2.6.1.-). Catalysed by branched-chain amino acid aminotransferase: ACE2AJ_16675.
  2-Phospho-D-glycerate <=> Phosphoenolpyruvate. 2-Phospho-D-glycerate <=> Phosphoenolpyruvate + H2O (R00658, EC 4.2.1.11). Catalysed by enolase 1/2/3: eno (ACE2AJ_05835).
  Ammonia <=> L-Glutamine. L-Glutamine + H2O <=> L-Glutamate + Ammonia (R00256, EC 3.5.1.2, 6.3.5.5). Catalysed by glutaminase: glsA (ACE2AJ_10040); carbamoyl-phosphate synthase large subunit: carB; carbamoyl-phosphate synthase small subunit: carA; phosphoribosylformylglycinamidine synthase subunit PurQ / glutaminase: purQ (ACE2AJ_12475).
  L-Proline <=> (S)-1-Pyrroline-5-carboxylate. L-Proline + NAD+ <=> (S)-1-Pyrroline-5-carboxylate + NADH + H+ (R01248, EC 1.5.1.2). Catalysed by pyrroline-5-carboxylate reductase: proC (ACE2AJ_08990).
  L-Proline <=> (S)-1-Pyrroline-5-carboxylate. L-Proline + NADP+ <=> (S)-1-Pyrroline-5-carboxylate + NADPH + H+ (R01251, EC 1.5.1.2). Catalysed by pyrroline-5-carboxylate reductase: proC.
  ADP <=> ATP. ATP + NDP <=> ADP + Nucleoside triphosphate (R00331, EC 2.7.4.6). Catalysed by nucleoside-diphosphate kinase: ndk (ACE2AJ_18325).
  N-Acetyl-L-glutamate 5-semialdehyde <=> N-Acetyl-L-glutamate 5-phosphate. N-Acetyl-L-glutamate 5-semialdehyde + Orthophosphate + NADP+ <=> N-Acetyl-L-glutamate 5-phosphate + NADPH + H+ (R03443, EC 1.2.1.38). Catalysed by N-acetyl-gamma-glutamyl-phosphate reductase: argC (ACE2AJ_02075).
  D-Glyceraldehyde 3-phosphate <=> Glycerone phosphate (R01015, EC 5.3.1.1). Catalysed by triosephosphate isomerase (TIM): tpiA (ACE2AJ_03105).
  D-Glyceraldehyde 3-phosphate <=> 3-Phospho-D-glyceroyl phosphate. D-Glyceraldehyde 3-phosphate + Orthophosphate + NAD+ <=> 3-Phospho-D-glyceroyl phosphate + NADH + H+ (R01061, EC 1.2.1.12). Catalysed by glyceraldehyde 3-phosphate dehydrogenase (phosphorylating): gap (ACE2AJ_03115).
  D-Ribose 5-phosphate <=> D-Ribulose 5-phosphate (R01056, EC 5.3.1.6). Catalysed by ribose 5-phosphate isomerase B: rpiB (ACE2AJ_16150).
  D-Glyceraldehyde 3-phosphate + Sedoheptulose 7-phosphate <=> D-Erythrose 4-phosphate + D-Fructose 6-phosphate. Sedoheptulose 7-phosphate + D-Glyceraldehyde 3-phosphate <=> D-Erythrose 4-phosphate + D-Fructose 6-phosphate (R08575, EC 2.2.1.2). Catalysed by transaldolase: tal (ACE2AJ_01385).
  D-Fructose 6-phosphate <=> D-Fructose 1,6-bisphosphate. D-Fructose 1,6-bisphosphate + H2O <=> D-Fructose 6-phosphate + Orthophosphate (R00762, EC 3.1.3.11). Catalysed by fructose-1,6-bisphosphatase II: glpX (ACE2AJ_16230).
  2-Oxoadipate <=> Glutaryl-CoA. 2-Oxoadipate + CoA + NAD+ <=> Glutaryl-CoA + CO2 + NADH + H+ (R01933, EC 1.2.1.-). Catalysed by dihydrolipoyl dehydrogenase: lpdA.
  Indole <=> L-Tryptophan. L-Serine + Indole <=> L-Tryptophan + H2O (R00674, EC 4.2.1.20). Catalysed by tryptophan synthase alpha chain: trpA.
  alpha-D-Glucose 6-phosphate <=> beta-D-Glucose 6-phosphate (R02739, EC 5.3.1.9). Catalysed by glucose-6-phosphate isomerase: ACE2AJ_08725.
  beta-D-Glucose 6-phosphate <=> D-Glucono-1,5-lactone 6-phosphate. beta-D-Glucose 6-phosphate + NADP+ <=> D-Glucono-1,5-lactone 6-phosphate + NADPH + H+ (R02736, EC 1.1.1.363, 1.1.1.49). Catalysed by glucose-6-phosphate 1-dehydrogenase: zwf (ACE2AJ_08715).
  D-Glucono-1,5-lactone 6-phosphate <=> 6-Phospho-D-gluconate. D-Glucono-1,5-lactone 6-phosphate + H2O <=> 6-Phospho-D-gluconate (R02035, EC 3.1.1.31). Catalysed by 6-phosphogluconolactonase: pgl (ACE2AJ_01380).
  6-Phospho-D-gluconate <=> D-Ribulose 5-phosphate. 6-Phospho-D-gluconate + NADP+ <=> D-Ribulose 5-phosphate + CO2 + NADPH + H+ (R01528, EC 1.1.1.44). Catalysed by 6-phosphogluconate dehydrogenase: gnd (ACE2AJ_08720).
  6-Phospho-D-gluconate <=> D-Ribulose 5-phosphate. 6-Phospho-D-gluconate + NAD+ <=> D-Ribulose 5-phosphate + CO2 + NADH + H+ (R10221, EC 1.1.1.343). Catalysed by 6-phosphogluconate dehydrogenase: gnd.
  beta-D-Glucose 6-phosphate <=> D-Glucono-1,5-lactone 6-phosphate. beta-D-Glucose 6-phosphate + NAD+ <=> D-Glucono-1,5-lactone 6-phosphate + NADH + H+ (R10907, EC 1.1.1.363). Catalysed by glucose-6-phosphate 1-dehydrogenase: zwf.
  alpha-D-Glucose 6-phosphate <=> beta-D-Fructose 6-phosphate (R02740, EC 5.3.1.9). Catalysed by glucose-6-phosphate isomerase: ACE2AJ_08725.
  alpha-D-Glucose 6-phosphate <=> D-Fructose 6-phosphate (R13199, EC 5.3.1.9). Catalysed by glucose-6-phosphate isomerase: ACE2AJ_08725.
  D-Glucose 6-phosphate <=> D-Fructose 6-phosphate (R00771, EC 5.3.1.9). Catalysed by glucose-6-phosphate isomerase: ACE2AJ_08725.
  Starch <=> D-Glucose 1-phosphate. Starch + Orthophosphate <=> Amylose + D-Glucose 1-phosphate (R02111, EC 2.4.1.1). Catalysed by 4-alpha-glucanotransferase: malQ (ACE2AJ_19550).
  Starch <=> Maltose + Dextrin. Starch <=> Dextrin + Maltose (R02112, EC 3.2.1.1). Catalysed by maltose alpha-D-glucosyltransferase / alpha-amylase: treS (ACE2AJ_16295).
  Maltodextrin <=> Maltose. Maltodextrin + H2O <=> Maltose (R11262, EC 3.2.1.1). Catalysed by maltose alpha-D-glucosyltransferase / alpha-amylase: treS.
  Succinate <=> Succinyl-CoA. ATP + Succinate + CoA <=> ADP + Orthophosphate + Succinyl-CoA (R00405, EC 6.2.1.5). Catalysed by succinyl-CoA synthetase alpha subunit: sucD (ACE2AJ_07355); succinyl-CoA synthetase beta subunit: sucC (ACE2AJ_07360).
  Fe-coproporphyrin III <=> Coproporphyrin III. Fe-coproporphyrin III + 2 H+ <=> Coproporphyrin III + Fe2+ (R11329, EC 4.99.1.9). Catalysed by protoporphyrin/coproporphyrin ferrochelatase: hemH.
  IMP <=> 1-(5'-Phosphoribosyl)-5-formamido-4-imidazolecarboxamide. IMP + H2O <=> 1-(5'-Phosphoribosyl)-5-formamido-4-imidazolecarboxamide (R01127, EC 3.5.4.10). Catalysed by phosphoribosylaminoimidazolecarboxamide formyltransferase / IMP cyclohydrolase: purH (ACE2AJ_07340).
  L-Asparagine <=> L-Aspartate. ATP + L-Aspartate + L-Glutamine + H2O <=> AMP + Diphosphate + L-Asparagine + L-Glutamate (R00578, EC 6.3.5.4). Catalysed by asparagine synthase (glutamine-hydrolysing): asnB (ACE2AJ_08085).
  L-Leucine <=> 4-Methyl-2-oxopentanoate. L-Leucine + 2-Oxoglutarate <=> 4-Methyl-2-oxopentanoate + L-Glutamate (R01090, EC 2.6.1.42). Catalysed by branched-chain amino acid aminotransferase: ACE2AJ_16675.
  5'-Phosphoribosylglycinamide <=> 5'-Phosphoribosyl-N-formylglycinamide. 10-Formyltetrahydrofolate + 5'-Phosphoribosylglycinamide <=> Tetrahydrofolate + 5'-Phosphoribosyl-N-formylglycinamide (R04325, EC 2.1.2.2). Catalysed by phosphoribosylglycinamide formyltransferase 1: purN (ACE2AJ_07345).
  5'-Phosphoribosyl-N-formylglycinamide <=> 2-(Formamido)-N1-(5'-phosphoribosyl)acetamidine. ATP + 5'-Phosphoribosyl-N-formylglycinamide + L-Glutamine + H2O <=> ADP + Orthophosphate + 2-(Formamido)-N1-(5'-phosphoribosyl)acetamidine + L-Glutamate (R04463, EC 6.3.5.3). Catalysed by phosphoribosylformylglycinamidine synthase subunit PurS: purS (ACE2AJ_12470); phosphoribosylformylglycinamidine synthase subunit PurQ / glutaminase: purQ; phosphoribosylformylglycinamidine synthase subunit PurL: purL (ACE2AJ_12505).
  2-(Formamido)-N1-(5'-phosphoribosyl)acetamidine <=> Aminoimidazole ribotide. ATP + 2-(Formamido)-N1-(5'-phosphoribosyl)acetamidine <=> ADP + Orthophosphate + Aminoimidazole ribotide (R04208, EC 6.3.3.1). Catalysed by phosphoribosylformylglycinamidine cyclo-ligase: purM (ACE2AJ_12550).
  1-(5-Phospho-D-ribosyl)-5-amino-4-imidazolecarboxylate <=> 1-(5'-Phosphoribosyl)-5-amino-4-(N-succinocarboxamide)-imidazole. ATP + 1-(5-Phospho-D-ribosyl)-5-amino-4-imidazolecarboxylate + L-Aspartate <=> ADP + Orthophosphate + 1-(5'-Phosphoribosyl)-5-amino-4-(N-succinocarboxamide)-imidazole (R04591, EC 6.3.2.6). Catalysed by phosphoribosylaminoimidazole-succinocarboxamide synthase: ACE2AJ_12465.
  1-(5'-Phosphoribosyl)-5-amino-4-(N-succinocarboxamide)-imidazole <=> 1-(5'-Phosphoribosyl)-5-amino-4-imidazolecarboxamide. 1-(5'-Phosphoribosyl)-5-amino-4-(N-succinocarboxamide)-imidazole <=> Fumarate + 1-(5'-Phosphoribosyl)-5-amino-4-imidazolecarboxamide (R04559, EC 4.3.2.2). Catalysed by adenylosuccinate lyase: purB (ACE2AJ_12460).
  1-(5'-Phosphoribosyl)-5-amino-4-imidazolecarboxamide <=> 1-(5'-Phosphoribosyl)-5-formamido-4-imidazolecarboxamide. 10-Formyltetrahydrofolate + 1-(5'-Phosphoribosyl)-5-amino-4-imidazolecarboxamide <=> Tetrahydrofolate + 1-(5'-Phosphoribosyl)-5-formamido-4-imidazolecarboxamide (R04560, EC 2.1.2.3). Catalysed by phosphoribosylaminoimidazolecarboxamide formyltransferase / IMP cyclohydrolase: purH.
  Links Very-long-chain acyl-[acyl-carrier protein] and Very-long-chain trans-2-enoyl-[acyl-carrier protein]. Very-long-chain acyl-[acyl-carrier protein] + NAD+ <=> Very-long-chain trans-2-enoyl-[acyl-carrier protein] + NADH + H+ (R13265, EC 1.3.1.118). Catalysed by meromycolic acid enoyl-[acyl-carrier protein] reductase: fabI.
  UDP-glucose <=> D-Glucose 1-phosphate. UTP + D-Glucose 1-phosphate <=> Diphosphate + UDP-glucose (R00289, EC 2.7.7.9). Catalysed by UTP--glucose-1-phosphate uridylyltransferase: galU (ACE2AJ_15695).
  alpha,alpha'-Trehalose 6-phosphate <=> alpha,alpha-Trehalose. alpha,alpha'-Trehalose 6-phosphate + H2O <=> alpha,alpha-Trehalose + Orthophosphate (R02778, EC 3.1.3.12). Catalysed by trehalose 6-phosphate phosphatase: otsB (ACE2AJ_13880).
  Enzyme N6-(dihydrolipoyl)lysine + NAD+ <=> Enzyme N6-(lipoyl)lysine + NADH + H+ (R07618, EC 1.8.1.4). Catalysed by dihydrolipoyl dehydrogenase: lpdA.
  Long-chain acyl-[acyl-carrier protein] + NAD+ <=> Long-chain trans-2-enoyl-[acyl-carrier protein] + NADH + H+ (R13261, EC 1.3.1.118). Catalysed by meromycolic acid enoyl-[acyl-carrier protein] reductase: fabI.

## Other genes on the map
  plsX (ACE2AJ_03610): phosphate acyltransferase [K03621; EC 2.3.1.274]
  aguB (ACE2AJ_20760): N-carbamoylputrescine amidase [K12251; EC 3.5.1.53]

Name of this pathway: Biosynthesis of secondary metabolites - Aquihabitans daechungensis
KEGG pathway adae01110
Class: Pathway map

## Modules complete in this genome
  Leucine biosynthesis, 2-oxoisovalerate => 2-oxoisocaproate (M00432)
